One subsystem of blankName (kaist-sbml/BtaSBML2964), a genome-scale metabolic model of Homo sapiens: 4193 reactions and 608 genes (part 7 of 19).

- homoserine [extracellular] + Na+ [extracellular] + serine [cytosol] -> homoserine [cytosol] + Na+ [cytosol] + serine [extracellular]. MAR05800, encoded by SLC7A6. PMID 14770309, 14770310.
- homoserine [cytosol] + Na+ [extracellular] + serine [extracellular] -> homoserine [extracellular] + Na+ [cytosol] + serine [cytosol]. MAR05645, encoded by SLC7A6 or SLC7A5. PMID 14770309, 14770310.
- homoserine [extracellular] + methionine [cytosol] + Na+ [extracellular] -> homoserine [cytosol] + methionine [extracellular] + Na+ [cytosol]. MAR05801, encoded by SLC7A6. PMID 14770309, 14770310.
- homoserine [cytosol] + methionine [extracellular] + Na+ [extracellular] -> homoserine [extracellular] + methionine [cytosol] + Na+ [cytosol]. MAR05660, encoded by SLC7A6 or SLC7A5. PMID 14770309, 14770310.
- homoserine [extracellular] + Na+ [extracellular] + tryptophan [cytosol] -> homoserine [cytosol] + Na+ [cytosol] + tryptophan [extracellular]. MAR05802, encoded by SLC7A6. PMID 14770309, 14770310.
- homoserine [cytosol] + Na+ [extracellular] + tryptophan [extracellular] -> homoserine [extracellular] + Na+ [cytosol] + tryptophan [cytosol]. MAR05675, encoded by SLC7A6 or SLC7A5. PMID 14770309, 14770310.
- homoserine [extracellular] + Na+ [extracellular] + phenylalanine [cytosol] -> homoserine [cytosol] + Na+ [cytosol] + phenylalanine [extracellular]. MAR05803, encoded by SLC7A6. PMID 14770309, 14770310.
- homoserine [cytosol] + Na+ [extracellular] + phenylalanine [extracellular] -> homoserine [extracellular] + Na+ [cytosol] + phenylalanine [cytosol]. MAR05690, encoded by SLC7A6. PMID 14770309, 14770310.
- homoserine [extracellular] + Na+ [extracellular] + tyrosine [cytosol] -> homoserine [cytosol] + Na+ [cytosol] + tyrosine [extracellular]. MAR05804, encoded by SLC7A6. PMID 14770309, 14770310.
- homoserine [cytosol] + Na+ [extracellular] + tyrosine [extracellular] -> homoserine [extracellular] + Na+ [cytosol] + tyrosine [cytosol]. MAR05705, encoded by SLC7A6. PMID 14770309, 14770310.
- homoserine [extracellular] + leucine [cytosol] + Na+ [extracellular] -> homoserine [cytosol] + leucine [extracellular] + Na+ [cytosol]. MAR05806, encoded by SLC7A6. PMID 14770309, 14770310.
- homoserine [cytosol] + leucine [extracellular] + Na+ [extracellular] -> homoserine [extracellular] + leucine [cytosol] + Na+ [cytosol]. MAR05735, encoded by SLC7A6. PMID 14770309, 14770310.
- homoserine [extracellular] + Na+ [extracellular] + proline [cytosol] -> homoserine [cytosol] + Na+ [cytosol] + proline [extracellular]. MAR05807, encoded by SLC7A6. PMID 14770309, 14770310.
- homoserine [cytosol] + Na+ [extracellular] + proline [extracellular] -> homoserine [extracellular] + Na+ [cytosol] + proline [cytosol]. MAR05750, encoded by SLC7A6. PMID 14770309, 14770310.
- homoserine [extracellular] + Na+ [extracellular] + valine [cytosol] -> homoserine [cytosol] + Na+ [cytosol] + valine [extracellular]. MAR05809, encoded by SLC7A6. PMID 14770309, 14770310.
- homoserine [cytosol] + Na+ [extracellular] + valine [extracellular] -> homoserine [extracellular] + Na+ [cytosol] + valine [cytosol]. MAR05780, encoded by SLC7A6. PMID 14770309, 14770310.
- homoserine [extracellular] + Na+ [extracellular] + threonine [cytosol] -> homoserine [cytosol] + Na+ [cytosol] + threonine [extracellular]. MAR05810, encoded by SLC7A6. PMID 14770309, 14770310.
- homoserine [cytosol] + Na+ [extracellular] + threonine [extracellular] -> homoserine [extracellular] + Na+ [cytosol] + threonine [cytosol]. MAR05795, encoded by SLC7A6. PMID 14770309, 14770310.
- homoserine [extracellular] + isoleucine [cytosol] + Na+ [extracellular] -> homoserine [cytosol] + isoleucine [extracellular] + Na+ [cytosol]. MAR05811, encoded by SLC7A6. PMID 14770309, 14770310.
- homoserine [cytosol] + isoleucine [extracellular] + Na+ [extracellular] -> homoserine [extracellular] + isoleucine [cytosol] + Na+ [cytosol]. MAR05826, encoded by SLC7A6. PMID 14770309, 14770310.
- homoserine [extracellular] + lysine [cytosol] + Na+ [extracellular] -> homoserine [cytosol] + lysine [extracellular] + Na+ [cytosol]. MAR05897, encoded by SLC7A6. PMID 14770309, 14770310.
- homoserine [cytosol] + lysine [extracellular] -> homoserine [extracellular] + lysine [cytosol]. MAR05921, encoded by SLC7A9 and SLC7A6 and SLC3A1. PMID 14770309, 14770310.
- homoserine [extracellular] + Na+ [extracellular] + ornithine [cytosol] -> homoserine [cytosol] + Na+ [cytosol] + ornithine [extracellular]. MAR05899, encoded by SLC7A6. PMID 14770309, 14770310.
- homoserine [cytosol] + ornithine [extracellular] -> homoserine [extracellular] + ornithine [cytosol]. MAR05953, encoded by SLC7A9 and SLC7A6 and SLC3A1. PMID 14770309, 14770310.
- histidine [cytosol] + homoserine [extracellular] + Na+ [extracellular] -> histidine [extracellular] + homoserine [cytosol] + Na+ [cytosol]. MAR05900, encoded by SLC7A6. PMID 14770309, 14770310.
- histidine [extracellular] + serine [cytosol] -> histidine [cytosol] + serine [extracellular]. MAR05958, encoded by SLC7A9 and SLC7A6 and SLC3A1. PMID 14770309, 14770310.
- histidine [cytosol] + Na+ [extracellular] + serine [extracellular] -> histidine [extracellular] + Na+ [cytosol] + serine [cytosol]. MAR05845, encoded by SLC7A6. PMID 14770309, 14770310.
- histidine [extracellular] + methionine [cytosol] -> histidine [cytosol] + methionine [extracellular]. MAR05959, encoded by SLC7A9 and SLC7A6 and SLC3A1. PMID 14770309, 14770310.
- histidine [cytosol] + methionine [extracellular] + Na+ [extracellular] -> histidine [extracellular] + methionine [cytosol] + Na+ [cytosol]. MAR05850, encoded by SLC7A6. PMID 14770309, 14770310.
- histidine [extracellular] + tryptophan [cytosol] -> histidine [cytosol] + tryptophan [extracellular]. MAR05960, encoded by SLC7A9 and SLC7A6 and SLC3A1. PMID 14770309, 14770310.
- histidine [cytosol] + Na+ [extracellular] + tryptophan [extracellular] -> histidine [extracellular] + Na+ [cytosol] + tryptophan [cytosol]. MAR05855, encoded by SLC7A6. PMID 14770309, 14770310.
- histidine [extracellular] + phenylalanine [cytosol] -> histidine [cytosol] + phenylalanine [extracellular]. MAR05961, encoded by SLC7A9 and SLC7A6 and SLC3A1. PMID 14770309, 14770310.
- histidine [cytosol] + Na+ [extracellular] + phenylalanine [extracellular] -> histidine [extracellular] + Na+ [cytosol] + phenylalanine [cytosol]. MAR05860, encoded by SLC7A6. PMID 14770309, 14770310.
- histidine [extracellular] + tyrosine [cytosol] -> histidine [cytosol] + tyrosine [extracellular]. MAR05962, encoded by SLC7A9 and SLC7A6 and SLC3A1. PMID 14770309, 14770310.
- histidine [cytosol] + Na+ [extracellular] + tyrosine [extracellular] -> histidine [extracellular] + Na+ [cytosol] + tyrosine [cytosol]. MAR05865, encoded by SLC7A6. PMID 14770309, 14770310.
- histidine [extracellular] + leucine [cytosol] -> histidine [cytosol] + leucine [extracellular]. MAR05964, encoded by SLC7A9 and SLC7A6 and SLC3A1. PMID 14770309, 14770310.
- histidine [cytosol] + leucine [extracellular] + Na+ [extracellular] -> histidine [extracellular] + leucine [cytosol] + Na+ [cytosol]. MAR05875, encoded by SLC7A6. PMID 14770309, 14770310.
- histidine [extracellular] + proline [cytosol] -> histidine [cytosol] + proline [extracellular]. MAR05965, encoded by SLC7A9 and SLC7A6 and SLC3A1. PMID 14770309, 14770310.
- histidine [cytosol] + Na+ [extracellular] + proline [extracellular] -> histidine [extracellular] + Na+ [cytosol] + proline [cytosol]. MAR05880, encoded by SLC7A6. PMID 14770309, 14770310.
- histidine [extracellular] + valine [cytosol] -> histidine [cytosol] + valine [extracellular]. MAR05967, encoded by SLC7A9 and SLC7A6 and SLC3A1. PMID 14770309, 14770310.
- histidine [cytosol] + Na+ [extracellular] + valine [extracellular] -> histidine [extracellular] + Na+ [cytosol] + valine [cytosol]. MAR05890, encoded by SLC7A6. PMID 14770309, 14770310.
- histidine [extracellular] + threonine [cytosol] -> histidine [cytosol] + threonine [extracellular]. MAR05968, encoded by SLC7A9 and SLC7A6 and SLC3A1. PMID 14770309, 14770310.
- histidine [cytosol] + Na+ [extracellular] + threonine [extracellular] -> histidine [extracellular] + Na+ [cytosol] + threonine [cytosol]. MAR05895, encoded by SLC7A6. PMID 14770309, 14770310.
- histidine [extracellular] + homoserine [cytosol] -> histidine [cytosol] + homoserine [extracellular]. MAR05969, encoded by SLC7A9 and SLC7A6 and SLC3A1. PMID 14770309, 14770310.
- histidine [cytosol] + isoleucine [extracellular] + Na+ [extracellular] -> histidine [extracellular] + isoleucine [cytosol] + Na+ [cytosol]. MAR05905, encoded by SLC7A6. PMID 14770309, 14770310.
- histidine [extracellular] + isoleucine [cytosol] -> histidine [cytosol] + isoleucine [extracellular]. MAR05970, encoded by SLC7A9 and SLC7A6 and SLC3A1. PMID 14770309, 14770310.
- H+ [cytosol] + histidine [cytosol] + lysine [mitochondria] -> H+ [mitochondria] + histidine [mitochondria] + lysine [cytosol]. MAR06303, encoded by SLC25A2. PMID 14598172.
- histidine [mitochondria] + lysine [cytosol] + H+ [inner mitochondria] -> H+ [mitochondria] + histidine [cytosol] + lysine [mitochondria]. MAR06304, encoded by SLC25A2. PMID 14598172.
- H+ [cytosol] + histidine [cytosol] + ornithine [mitochondria] -> H+ [mitochondria] + histidine [mitochondria] + ornithine [cytosol]. MAR06313, encoded by SLC25A15 or SLC25A2. PMID 14598172.
- histidine [mitochondria] + ornithine [cytosol] + H+ [inner mitochondria] -> H+ [mitochondria] + histidine [cytosol] + ornithine [mitochondria]. MAR06314, encoded by SLC25A15 or SLC25A2. PMID 14598172.
- citrulline [mitochondria] + histidine [cytosol] + H+ [inner mitochondria] -> citrulline [cytosol] + H+ [mitochondria] + histidine [mitochondria]. MAR06316, encoded by SLC25A2. PMID 14598172.
- citrulline [cytosol] + H+ [cytosol] + lysine [mitochondria] -> citrulline [mitochondria] + H+ [mitochondria] + lysine [cytosol]. MAR06305, encoded by SLC25A2. PMID 14598172.
- citrulline [mitochondria] + lysine [cytosol] + H+ [inner mitochondria] -> citrulline [cytosol] + H+ [mitochondria] + lysine [mitochondria]. MAR06306, encoded by SLC25A2. PMID 14598172.
- citrulline [cytosol] + histidine [mitochondria] + H+ [inner mitochondria] -> citrulline [mitochondria] + H+ [mitochondria] + histidine [cytosol]. MAR06315, encoded by SLC25A2. PMID 14598172.
- citrulline [mitochondria] + ornithine [cytosol] + H+ [inner mitochondria] -> citrulline [cytosol] + H+ [mitochondria] + ornithine [mitochondria]. MAR06317, encoded by SLC25A15 or SLC25A2. PMID 14598172.
- citrulline [cytosol] + H+ [cytosol] + ornithine [mitochondria] -> citrulline [mitochondria] + H+ [mitochondria] + ornithine [cytosol]. MAR06318, encoded by SLC25A15 or SLC25A2. PMID 14598172.
- citrulline [mitochondria] + H+ [inner mitochondria] -> citrulline [cytosol] + H+ [mitochondria]. MAR06327, encoded by SLC25A15 or SLC25A2. PMID 14598172, 8132483.
- citrulline [cytosol] <-> citrulline [Golgi apparatus]. MAR07759, encoded by SFXN3.
- citrulline [mitochondria] <-> citrulline [cytosol]. Citrulline Mitochondrial Transport via Proton Antiport (EC 3.2.1.14), encoded by SLC25A15 or SLC25A2. PMID 14598172.
- citrulline [cytosol] + ornithine [mitochondria] -> citrulline [mitochondria] + ornithine [cytosol]. Mitochondrial Carrier (Mc) Tcdb:2.A.29.19.1, encoded by SLC25A2. PMID 14770309, 14770310.
- Na+ [extracellular] + ornithine [cytosol] + serine [extracellular] -> Na+ [cytosol] + ornithine [extracellular] + serine [cytosol]. MAR05844, encoded by SLC7A6. PMID 14770309, 14770310.
- ornithine [extracellular] -> ornithine [cytosol]. MAR05094, encoded by SLC7A2 or SLC38A4 or SLC7A1 or SLC7A3. PMID 14770310, 11004451, 15465786, 16082501, 17466261, 7718542, 10049700, 10072483, 10391915, 10574970, 11311135, 11389679, 11557028, 11564694, 11742812, 11827462, 12117417, 12824232, 14574404, 7690540, 9751058, 9759917, 12883891, 16288981, 1904693, 4424190, 6432599, 9868191.
- methionine [extracellular] + Na+ [extracellular] + ornithine [cytosol] -> methionine [cytosol] + Na+ [cytosol] + ornithine [extracellular]. MAR05849, encoded by SLC7A6. PMID 14770309, 14770310.
- methionine [cytosol] + valine [extracellular] <-> methionine [extracellular] + valine [cytosol]. MAR05519, encoded by SLC7A5. PMID 14770309, 14770310.
- methionine [cytosol] + threonine [extracellular] <-> methionine [extracellular] + threonine [cytosol]. MAR05520, encoded by SLC7A5. PMID 14770309, 14770310.
- isoleucine [cytosol] + methionine [extracellular] <-> isoleucine [extracellular] + methionine [cytosol]. MAR05522, encoded by SLC7A5. PMID 14770309, 14770310.
- isoleucine [cytosol] <-> isoleucine [extracellular]. MAR05092, encoded by (SLC7A8 and SLC3A2) or SLC7A2 or SLC7A5 or SLC36A1 or SLC7A1 or SLC43A1 or SLC7A7 or SLC7A3 or SLC43A2. PMID 12930836, 16288981, 911815, 10049700, 10574970, 11389679, 11557028, 11564694, 12824232, 14574404.
- isoleucine [extracellular] + Na+ [extracellular] -> isoleucine [cytosol] + Na+ [cytosol]. MAR05316, encoded by SLC6A15 or SLC6A19 or SLC6A14. PMID 12930836, 17322374.
- isoleucine [cytosol] + serine [extracellular] <-> isoleucine [extracellular] + serine [cytosol]. MAR05511, encoded by SLC7A5. PMID 14770309, 14770310.
- isoleucine [cytosol] + tryptophan [extracellular] <-> isoleucine [extracellular] + tryptophan [cytosol]. MAR05532, encoded by SLC7A5 or ABCA1. PMID 14770309, 14770310.
- isoleucine [cytosol] + phenylalanine [extracellular] <-> isoleucine [extracellular] + phenylalanine [cytosol]. MAR05541, encoded by SLC7A5 or ABCA1. PMID 14770309, 14770310.
- isoleucine [cytosol] + tyrosine [extracellular] <-> isoleucine [extracellular] + tyrosine [cytosol]. MAR05549, encoded by SLC7A5. PMID 14770309, 14770310.
- isoleucine [cytosol] + leucine [extracellular] <-> isoleucine [extracellular] + leucine [cytosol]. MAR05562, encoded by SLC7A5. PMID 14770309, 14770310.
- isoleucine [cytosol] + proline [extracellular] <-> isoleucine [extracellular] + proline [cytosol]. MAR05567, encoded by SLC7A5. PMID 14770309, 14770310.
- isoleucine [cytosol] + valine [extracellular] <-> isoleucine [extracellular] + valine [cytosol]. MAR05574, encoded by SLC7A5. PMID 14770309, 14770310.
- isoleucine [cytosol] + threonine [extracellular] <-> isoleucine [extracellular] + threonine [cytosol]. MAR05576, encoded by SLC7A5. PMID 14770309, 14770310.
- isoleucine [extracellular] + Na+ [extracellular] + serine [cytosol] -> isoleucine [cytosol] + Na+ [cytosol] + serine [extracellular]. MAR05815, encoded by SLC7A6. PMID 14770309, 14770310.
- isoleucine [cytosol] + Na+ [extracellular] + serine [extracellular] -> isoleucine [extracellular] + Na+ [cytosol] + serine [cytosol]. MAR05646, encoded by SLC7A6 or SLC7A5. PMID 14770309, 14770310.
- isoleucine [extracellular] + methionine [cytosol] + Na+ [extracellular] -> isoleucine [cytosol] + methionine [extracellular] + Na+ [cytosol]. MAR05816, encoded by SLC7A6. PMID 14770309, 14770310.
- isoleucine [cytosol] + methionine [extracellular] + Na+ [extracellular] -> isoleucine [extracellular] + methionine [cytosol] + Na+ [cytosol]. MAR05661, encoded by SLC7A6 or SLC7A5. PMID 14770309, 14770310.
- isoleucine [extracellular] + Na+ [extracellular] + tryptophan [cytosol] -> isoleucine [cytosol] + Na+ [cytosol] + tryptophan [extracellular]. MAR05817, encoded by SLC7A6. PMID 14770309, 14770310.
- isoleucine [cytosol] + Na+ [extracellular] + tryptophan [extracellular] -> isoleucine [extracellular] + Na+ [cytosol] + tryptophan [cytosol]. MAR05676, encoded by SLC7A6 or SLC7A5. PMID 14770309, 14770310.
- isoleucine [extracellular] + Na+ [extracellular] + phenylalanine [cytosol] -> isoleucine [cytosol] + Na+ [cytosol] + phenylalanine [extracellular]. MAR05818, encoded by SLC7A6. PMID 14770309, 14770310.
- isoleucine [cytosol] + Na+ [extracellular] + phenylalanine [extracellular] -> isoleucine [extracellular] + Na+ [cytosol] + phenylalanine [cytosol]. MAR05691, encoded by SLC7A6. PMID 14770309, 14770310.
- isoleucine [extracellular] + Na+ [extracellular] + tyrosine [cytosol] -> isoleucine [cytosol] + Na+ [cytosol] + tyrosine [extracellular]. MAR05819, encoded by SLC7A6. PMID 14770309, 14770310.
- isoleucine [cytosol] + Na+ [extracellular] + tyrosine [extracellular] -> isoleucine [extracellular] + Na+ [cytosol] + tyrosine [cytosol]. MAR05706, encoded by SLC7A6. PMID 14770309, 14770310.
- isoleucine [extracellular] + leucine [cytosol] + Na+ [extracellular] -> isoleucine [cytosol] + leucine [extracellular] + Na+ [cytosol]. MAR05821, encoded by SLC7A6. PMID 14770309, 14770310.
- isoleucine [cytosol] + leucine [extracellular] + Na+ [extracellular] -> isoleucine [extracellular] + leucine [cytosol] + Na+ [cytosol]. MAR05736, encoded by SLC7A6. PMID 14770309, 14770310.
- isoleucine [extracellular] + Na+ [extracellular] + proline [cytosol] -> isoleucine [cytosol] + Na+ [cytosol] + proline [extracellular]. MAR05822, encoded by SLC7A6. PMID 14770309, 14770310.
- isoleucine [cytosol] + Na+ [extracellular] + proline [extracellular] -> isoleucine [extracellular] + Na+ [cytosol] + proline [cytosol]. MAR05751, encoded by SLC7A6. PMID 14770309, 14770310.
- isoleucine [extracellular] + Na+ [extracellular] + valine [cytosol] -> isoleucine [cytosol] + Na+ [cytosol] + valine [extracellular]. MAR05824, encoded by SLC7A6. PMID 14770309, 14770310.
- isoleucine [cytosol] + Na+ [extracellular] + valine [extracellular] -> isoleucine [extracellular] + Na+ [cytosol] + valine [cytosol]. MAR05781, encoded by SLC7A6. PMID 14770309, 14770310.
- isoleucine [extracellular] + Na+ [extracellular] + threonine [cytosol] -> isoleucine [cytosol] + Na+ [cytosol] + threonine [extracellular]. MAR05825, encoded by SLC7A6. PMID 14770309, 14770310.
- isoleucine [cytosol] + Na+ [extracellular] + threonine [extracellular] -> isoleucine [extracellular] + Na+ [cytosol] + threonine [cytosol]. MAR05796, encoded by SLC7A6. PMID 14770309, 14770310.
- isoleucine [extracellular] + lysine [cytosol] + Na+ [extracellular] -> isoleucine [cytosol] + lysine [extracellular] + Na+ [cytosol]. MAR05902, encoded by SLC7A6. PMID 14770309, 14770310.
- isoleucine [cytosol] + lysine [extracellular] -> isoleucine [extracellular] + lysine [cytosol]. MAR05922, encoded by SLC7A9 and SLC7A6 and SLC3A1. PMID 14770309, 14770310.
- isoleucine [extracellular] + Na+ [extracellular] + ornithine [cytosol] -> isoleucine [cytosol] + Na+ [cytosol] + ornithine [extracellular]. MAR05904, encoded by SLC7A6. PMID 14770309, 14770310.
- isoleucine [cytosol] + ornithine [extracellular] -> isoleucine [extracellular] + ornithine [cytosol]. MAR05954, encoded by SLC7A9 and SLC7A6 and SLC3A1. PMID 14770309, 14770310.
- chloride [extracellular] + isoleucine [extracellular] + 2 Na+ [extracellular] -> chloride [cytosol] + isoleucine [cytosol] + 2 Na+ [cytosol]. MAR09594, encoded by SLC6A9 or SLC6A14.
- isoleucine [cytosol] + H+ [inner mitochondria] -> H+ [mitochondria] + isoleucine [mitochondria]. MAR05107, no gene assigned.
- isoleucine [cytosol] <-> isoleucine [mitochondria]. Transport of Isoleucine, Mitochondrial (EC 1.1.1.42), no gene assigned. PMID 11004451.
- chloride [extracellular] + isoleucine [extracellular] + Na+ [extracellular] -> chloride [cytosol] + isoleucine [cytosol] + Na+ [cytosol]. Iso-Leucine Transport by B0At3, encoded by CLTRN and SLC6A18.
- Na+ [extracellular] + ornithine [cytosol] + tryptophan [extracellular] -> Na+ [cytosol] + ornithine [extracellular] + tryptophan [cytosol]. MAR05854, encoded by SLC7A6. PMID 14770309, 14770310.
- ornithine [extracellular] + serine [cytosol] -> ornithine [cytosol] + serine [extracellular]. MAR05942, encoded by SLC7A9 and SLC7A6 and SLC3A1. PMID 14770309, 14770310.
- Na+ [extracellular] + ornithine [cytosol] + phenylalanine [extracellular] -> Na+ [cytosol] + ornithine [extracellular] + phenylalanine [cytosol]. MAR05859, encoded by SLC7A6. PMID 14770309, 14770310.
- methionine [cytosol] + ornithine [extracellular] -> methionine [extracellular] + ornithine [cytosol]. MAR05943, encoded by SLC7A9 and SLC7A6 and SLC3A1. PMID 14770309, 14770310.
- methionine [extracellular] + Na+ [extracellular] + serine [cytosol] -> methionine [cytosol] + Na+ [cytosol] + serine [extracellular]. MAR05650, encoded by SLC7A6 or SLC7A5. PMID 14770309, 14770310.
- methionine [cytosol] + Na+ [extracellular] + serine [extracellular] -> methionine [extracellular] + Na+ [cytosol] + serine [cytosol]. MAR05635, encoded by SLC7A6 or SLC7A5. PMID 14770309, 14770310.
- methionine [extracellular] + Na+ [extracellular] + tryptophan [cytosol] -> methionine [cytosol] + Na+ [cytosol] + tryptophan [extracellular]. MAR05651, encoded by SLC7A6 or SLC7A5. PMID 14770309, 14770310.
- methionine [cytosol] + Na+ [extracellular] + tryptophan [extracellular] -> methionine [extracellular] + Na+ [cytosol] + tryptophan [cytosol]. MAR05666, encoded by SLC7A6 or SLC7A5. PMID 14770309, 14770310.
- methionine [extracellular] + Na+ [extracellular] + phenylalanine [cytosol] -> methionine [cytosol] + Na+ [cytosol] + phenylalanine [extracellular]. MAR05652, encoded by SLC7A6 or SLC7A5. PMID 14770309, 14770310.
- methionine [cytosol] + Na+ [extracellular] + phenylalanine [extracellular] -> methionine [extracellular] + Na+ [cytosol] + phenylalanine [cytosol]. MAR05681, encoded by SLC7A6. PMID 14770309, 14770310.
- methionine [extracellular] + Na+ [extracellular] + tyrosine [cytosol] -> methionine [cytosol] + Na+ [cytosol] + tyrosine [extracellular]. MAR05653, encoded by SLC7A6 or SLC7A5. PMID 14770309, 14770310.
- methionine [cytosol] + Na+ [extracellular] + tyrosine [extracellular] -> methionine [extracellular] + Na+ [cytosol] + tyrosine [cytosol]. MAR05696, encoded by SLC7A6. PMID 14770309, 14770310.
- leucine [cytosol] + methionine [extracellular] + Na+ [extracellular] -> leucine [extracellular] + methionine [cytosol] + Na+ [cytosol]. MAR05655, encoded by SLC7A6 or SLC7A5. PMID 14770309, 14770310.
- leucine [extracellular] + Na+ [extracellular] + serine [cytosol] -> leucine [cytosol] + Na+ [cytosol] + serine [extracellular]. MAR05725, encoded by SLC7A6. PMID 14770309, 14770310.
- leucine [cytosol] + Na+ [extracellular] + serine [extracellular] -> leucine [extracellular] + Na+ [cytosol] + serine [cytosol]. MAR05640, encoded by SLC7A6 or SLC7A5. PMID 14770309, 14770310.
- leucine [extracellular] + methionine [cytosol] + Na+ [extracellular] -> leucine [cytosol] + methionine [extracellular] + Na+ [cytosol]. MAR05726, encoded by SLC7A6. PMID 14770309, 14770310.
- leucine [cytosol] + Na+ [extracellular] + tryptophan [extracellular] -> leucine [extracellular] + Na+ [cytosol] + tryptophan [cytosol]. MAR05670, encoded by SLC7A6 or SLC7A5. PMID 14770309, 14770310.
- leucine [extracellular] + Na+ [extracellular] + tryptophan [cytosol] -> leucine [cytosol] + Na+ [cytosol] + tryptophan [extracellular]. MAR05727, encoded by SLC7A6. PMID 14770309, 14770310.
- leucine [cytosol] + Na+ [extracellular] + phenylalanine [extracellular] -> leucine [extracellular] + Na+ [cytosol] + phenylalanine [cytosol]. MAR05685, encoded by SLC7A6. PMID 14770309, 14770310.
- leucine [extracellular] + Na+ [extracellular] + phenylalanine [cytosol] -> leucine [cytosol] + Na+ [cytosol] + phenylalanine [extracellular]. MAR05728, encoded by SLC7A6. PMID 14770309, 14770310.
- leucine [cytosol] + Na+ [extracellular] + tyrosine [extracellular] -> leucine [extracellular] + Na+ [cytosol] + tyrosine [cytosol]. MAR05700, encoded by SLC7A6. PMID 14770309, 14770310.
- leucine [extracellular] + Na+ [extracellular] + tyrosine [cytosol] -> leucine [cytosol] + Na+ [cytosol] + tyrosine [extracellular]. MAR05729, encoded by SLC7A6. PMID 14770309, 14770310.
- leucine [cytosol] + Na+ [extracellular] + proline [extracellular] -> leucine [extracellular] + Na+ [cytosol] + proline [cytosol]. MAR05746, encoded by SLC7A6. PMID 14770309, 14770310.
- leucine [extracellular] + Na+ [extracellular] + proline [cytosol] -> leucine [cytosol] + Na+ [cytosol] + proline [extracellular]. MAR05731, encoded by SLC7A6. PMID 14770309, 14770310.
- leucine [cytosol] + Na+ [extracellular] + valine [extracellular] -> leucine [extracellular] + Na+ [cytosol] + valine [cytosol]. MAR05776, encoded by SLC7A6. PMID 14770309, 14770310.
- leucine [extracellular] + Na+ [extracellular] + valine [cytosol] -> leucine [cytosol] + Na+ [cytosol] + valine [extracellular]. MAR05733, encoded by SLC7A6. PMID 14770309, 14770310.
- leucine [cytosol] + Na+ [extracellular] + threonine [extracellular] -> leucine [extracellular] + Na+ [cytosol] + threonine [cytosol]. MAR05791, encoded by SLC7A6. PMID 14770309, 14770310.
- leucine [extracellular] + Na+ [extracellular] + threonine [cytosol] -> leucine [cytosol] + Na+ [cytosol] + threonine [extracellular]. MAR05734, encoded by SLC7A6. PMID 14770309, 14770310.
- leucine [cytosol] + lysine [extracellular] -> leucine [extracellular] + lysine [cytosol]. MAR05916, encoded by SLC7A9 and SLC7A6 and SLC3A1. PMID 14770309, 14770310.
- leucine [extracellular] + lysine [cytosol] + Na+ [extracellular] -> leucine [cytosol] + lysine [extracellular] + Na+ [cytosol]. MAR05872, encoded by SLC7A6. PMID 14770309, 14770310.
- leucine [cytosol] + ornithine [extracellular] -> leucine [extracellular] + ornithine [cytosol]. MAR05948, encoded by SLC7A9 and SLC7A6 and SLC3A1. PMID 14770309, 14770310.
- leucine [extracellular] + Na+ [extracellular] + ornithine [cytosol] -> leucine [cytosol] + Na+ [cytosol] + ornithine [extracellular]. MAR05874, encoded by SLC7A6. PMID 14770309, 14770310.
- leucine [cytosol] + H+ [inner mitochondria] -> H+ [mitochondria] + leucine [mitochondria]. MAR05109, no gene assigned.
- leucine [cytosol] <-> leucine [mitochondria]. Transport of L-Leucine, Mitochondrial (EC 1.1.1.28), no gene assigned. PMID 11004451.
- L-dopa [extracellular] + leucine [cytosol] -> L-dopa [cytosol] + leucine [extracellular]. Transport of 3, 4-Dihydroxy-L-Phenylalanine by Lat1 in Association with 4F2Hc, Across the Apical Surface of the Membranes, encoded by SLC7A5 and SLC3A2. PMID 19035290, 12634921, 12063083, 11546643, 16027961, 11901210. Hans Gerhard Vogel, Franz J. Hock, Jochen Maas, Dieter Mayer (2006), Drug discovery and evaluation: Safety and pharmacokinetic assays, Springer publication, Chapter II D, page 456, table 3
- L-dopa [cytosol] <-> L-dopa [extracellular]. MAR08081, encoded by SLC16A10.
- chloride [extracellular] + leucine [extracellular] + 2 Na+ [extracellular] -> chloride [cytosol] + leucine [cytosol] + 2 Na+ [cytosol]. MAR09595, encoded by SLC6A9 or SLC6A14.
- cystine [extracellular] + leucine [cytosol] -> cystine [cytosol] + leucine [extracellular]. Transport of L-Cystine in Exchange of L-Leucine by B0, +At Transporter, encoded by SLC7A9 and SLC3A1. PMID 10958334, 19184091, 18195088, 11546643.
- leucine [cytosol] + kynurenine [extracellular] <-> kynurenine [cytosol] + leucine [extracellular]. Transport of L-Kynurenine (EC 5.1.3.1), encoded by SLC43A1.
- kynurenine [extracellular] <-> kynurenine [cytosol]. Transport of L-Kynurenine, encoded by SLC43A1 or SLC43A2.
- phenylalanine [cytosol] + kynurenine [extracellular] <-> kynurenine [cytosol] + phenylalanine [extracellular]. Transport of L-Kynurenine, encoded by SLC7A8.
- phenylalanine [cytosol] <-> phenylalanine [extracellular]. MAR05082, encoded by (SLC7A8 and SLC3A2) or SLC7A2 or SLC7A5 or SLC16A10 or SLC36A1 or SLC7A1 or SLC43A1 or SLC7A7 or SLC7A3 or SLC43A2. PMID 12930836, 16288981, 911815, 10049700, 10574970, 11389679, 11557028, 11564694, 12824232, 14574404.
- Na+ [extracellular] + phenylalanine [extracellular] -> Na+ [cytosol] + phenylalanine [cytosol]. MAR05319, encoded by SLC7A2 or SLC38A1 or SLC38A2 or SLC38A4 or SLC7A1 or SLC7A3 or SLC6A19 or SLC6A14.
- phenylalanine [cytosol] + serine [extracellular] <-> phenylalanine [extracellular] + serine [cytosol]. MAR05502, encoded by SLC7A5. PMID 14770309, 14770310.
- phenylalanine [cytosol] + tryptophan [extracellular] <-> phenylalanine [extracellular] + tryptophan [cytosol]. MAR05523, encoded by SLC7A5. PMID 14770309, 14770310.
- phenylalanine [cytosol] + tyrosine [extracellular] <-> phenylalanine [extracellular] + tyrosine [cytosol]. MAR05533, encoded by SLC7A5 or ABCA1. PMID 14770309, 14770310.
- phenylalanine [cytosol] + proline [extracellular] <-> phenylalanine [extracellular] + proline [cytosol]. MAR05536, encoded by SLC7A5 or ABCA1. PMID 14770309, 14770310.
- phenylalanine [cytosol] + valine [extracellular] <-> phenylalanine [extracellular] + valine [cytosol]. MAR05538, encoded by SLC7A5 or ABCA1. PMID 14770309, 14770310.
- phenylalanine [cytosol] + threonine [extracellular] <-> phenylalanine [extracellular] + threonine [cytosol]. MAR05539, encoded by SLC7A5 or ABCA1. PMID 14770309, 14770310.
- Na+ [extracellular] + phenylalanine [extracellular] + serine [cytosol] -> Na+ [cytosol] + phenylalanine [cytosol] + serine [extracellular]. MAR05680, encoded by SLC7A6. PMID 14770309, 14770310.
- Na+ [extracellular] + phenylalanine [cytosol] + serine [extracellular] -> Na+ [cytosol] + phenylalanine [extracellular] + serine [cytosol]. MAR05637, encoded by SLC7A6 or SLC7A5. PMID 14770309, 14770310.
- Na+ [extracellular] + phenylalanine [extracellular] + tryptophan [cytosol] -> Na+ [cytosol] + phenylalanine [cytosol] + tryptophan [extracellular]. MAR05682, encoded by SLC7A6. PMID 14770309, 14770310.
- Na+ [extracellular] + phenylalanine [cytosol] + tryptophan [extracellular] -> Na+ [cytosol] + phenylalanine [extracellular] + tryptophan [cytosol]. MAR05667, encoded by SLC7A6 or SLC7A5. PMID 14770309, 14770310.
- Na+ [extracellular] + phenylalanine [extracellular] + tyrosine [cytosol] -> Na+ [cytosol] + phenylalanine [cytosol] + tyrosine [extracellular]. MAR05683, encoded by SLC7A6. PMID 14770309, 14770310.
- Na+ [extracellular] + phenylalanine [cytosol] + tyrosine [extracellular] -> Na+ [cytosol] + phenylalanine [extracellular] + tyrosine [cytosol]. MAR05698, encoded by SLC7A6. PMID 14770309, 14770310.
- Na+ [extracellular] + phenylalanine [extracellular] + proline [cytosol] -> Na+ [cytosol] + phenylalanine [cytosol] + proline [extracellular]. MAR05686, encoded by SLC7A6. PMID 14770309, 14770310.
- Na+ [extracellular] + phenylalanine [cytosol] + proline [extracellular] -> Na+ [cytosol] + phenylalanine [extracellular] + proline [cytosol]. MAR05743, encoded by SLC7A6. PMID 14770309, 14770310.
- Na+ [extracellular] + phenylalanine [extracellular] + valine [cytosol] -> Na+ [cytosol] + phenylalanine [cytosol] + valine [extracellular]. MAR05688, encoded by SLC7A6. PMID 14770309, 14770310.
- Na+ [extracellular] + phenylalanine [cytosol] + valine [extracellular] -> Na+ [cytosol] + phenylalanine [extracellular] + valine [cytosol]. MAR05773, encoded by SLC7A6. PMID 14770309, 14770310.
- Na+ [extracellular] + phenylalanine [extracellular] + threonine [cytosol] -> Na+ [cytosol] + phenylalanine [cytosol] + threonine [extracellular]. MAR05689, encoded by SLC7A6. PMID 14770309, 14770310.
- Na+ [extracellular] + phenylalanine [cytosol] + threonine [extracellular] -> Na+ [cytosol] + phenylalanine [extracellular] + threonine [cytosol]. MAR05788, encoded by SLC7A6. PMID 14770309, 14770310.
- lysine [cytosol] + Na+ [extracellular] + phenylalanine [extracellular] -> lysine [extracellular] + Na+ [cytosol] + phenylalanine [cytosol]. MAR05857, encoded by SLC7A6. PMID 14770309, 14770310.
- lysine [extracellular] + serine [cytosol] -> lysine [cytosol] + serine [extracellular]. MAR05910, encoded by SLC7A9 and SLC7A6 and SLC3A1. PMID 14770309, 14770310.
- lysine [cytosol] + Na+ [extracellular] + serine [extracellular] -> lysine [extracellular] + Na+ [cytosol] + serine [cytosol]. MAR05842, encoded by SLC7A6 or SLC3A1 or SLC7A7. PMID 14770309, 14770310.
- lysine [extracellular] + methionine [cytosol] -> lysine [cytosol] + methionine [extracellular]. MAR05911, encoded by SLC7A9 and SLC7A6 and SLC3A1. PMID 14770309, 14770310.
- lysine [cytosol] + methionine [extracellular] + Na+ [extracellular] -> lysine [extracellular] + methionine [cytosol] + Na+ [cytosol]. MAR05847, encoded by SLC7A6. PMID 14770309, 14770310.
- lysine [extracellular] + tryptophan [cytosol] -> lysine [cytosol] + tryptophan [extracellular]. MAR05912, encoded by SLC7A9 and SLC7A6 and SLC3A1. PMID 14770309, 14770310.
- lysine [cytosol] + Na+ [extracellular] + tryptophan [extracellular] -> lysine [extracellular] + Na+ [cytosol] + tryptophan [cytosol]. MAR05852, encoded by SLC7A6. PMID 14770309, 14770310.
- lysine [extracellular] + phenylalanine [cytosol] -> lysine [cytosol] + phenylalanine [extracellular]. MAR05913, encoded by SLC7A9 and SLC7A6 and SLC3A1. PMID 14770309, 14770310.
- lysine [cytosol] + Na+ [extracellular] + tyrosine [extracellular] -> lysine [extracellular] + Na+ [cytosol] + tyrosine [cytosol]. MAR05862, encoded by SLC7A6. PMID 14770309, 14770310.
- lysine [extracellular] + tyrosine [cytosol] -> lysine [cytosol] + tyrosine [extracellular]. MAR05914, encoded by SLC7A9 and SLC7A6 and SLC3A1. PMID 14770309, 14770310.
- lysine [cytosol] + Na+ [extracellular] + proline [extracellular] -> lysine [extracellular] + Na+ [cytosol] + proline [cytosol]. MAR05877, encoded by SLC7A6. PMID 14770309, 14770310.
- lysine [extracellular] + proline [cytosol] -> lysine [cytosol] + proline [extracellular]. MAR05917, encoded by SLC7A9 and SLC7A6 and SLC3A1. PMID 14770309, 14770310.
- lysine [cytosol] + Na+ [extracellular] + valine [extracellular] -> lysine [extracellular] + Na+ [cytosol] + valine [cytosol]. MAR05887, encoded by SLC7A6. PMID 14770309, 14770310.
- lysine [extracellular] + valine [cytosol] -> lysine [cytosol] + valine [extracellular]. MAR05919, encoded by SLC7A9 and SLC7A6 and SLC3A1. PMID 14770309, 14770310.
- lysine [cytosol] + Na+ [extracellular] + threonine [extracellular] -> lysine [extracellular] + Na+ [cytosol] + threonine [cytosol]. MAR05892, encoded by SLC7A6. PMID 14770309, 14770310.
- lysine [extracellular] + threonine [cytosol] -> lysine [cytosol] + threonine [extracellular]. MAR05920, encoded by SLC7A9 and SLC7A6 and SLC3A1. PMID 14770309, 14770310.
- lysine [cytosol] + ornithine [mitochondria] + H+ [inner mitochondria] -> H+ [mitochondria] + lysine [mitochondria] + ornithine [cytosol]. MAR06302, encoded by SLC25A15 or SLC25A2. PMID 14598172.
- lysine [mitochondria] + ornithine [cytosol] + H+ [inner mitochondria] -> H+ [mitochondria] + lysine [cytosol] + ornithine [mitochondria]. MAR06301, encoded by SLC25A15 or SLC25A2. PMID 14598172.
- lysine [cytosol] -> lysine [peroxisome]. MAR08016, no gene assigned.
- lysine [cytosol] <-> lysine [nucleus]. MAR08918, no gene assigned.
- H+ [cytosol] + ornithine [mitochondria] -> H+ [mitochondria] + ornithine [cytosol]. MAR05105, encoded by SLC25A15 or SLC25A2. PMID 14598172, 8132483.
- Na+ [extracellular] + ornithine [cytosol] + tyrosine [extracellular] -> Na+ [cytosol] + ornithine [extracellular] + tyrosine [cytosol]. MAR05864, encoded by SLC7A6. PMID 14770309, 14770310.
- ornithine [extracellular] + tryptophan [cytosol] -> ornithine [cytosol] + tryptophan [extracellular]. MAR05944, encoded by SLC7A9 and SLC7A6 and SLC3A1. PMID 14770309, 14770310.
- Na+ [extracellular] + ornithine [cytosol] + proline [extracellular] -> Na+ [cytosol] + ornithine [extracellular] + proline [cytosol]. MAR05879, encoded by SLC7A6. PMID 14770309, 14770310.
- ornithine [extracellular] + phenylalanine [cytosol] -> ornithine [cytosol] + phenylalanine [extracellular]. MAR05945, encoded by SLC7A9 and SLC7A6 and SLC3A1. PMID 14770309, 14770310.
- Na+ [extracellular] + ornithine [cytosol] + valine [extracellular] -> Na+ [cytosol] + ornithine [extracellular] + valine [cytosol]. MAR05889, encoded by SLC7A6. PMID 14770309, 14770310.
- ornithine [extracellular] + tyrosine [cytosol] -> ornithine [cytosol] + tyrosine [extracellular]. MAR05946, encoded by SLC7A9 and SLC7A6 and SLC3A1. PMID 14770309, 14770310.
- Na+ [extracellular] + ornithine [cytosol] + threonine [extracellular] -> Na+ [cytosol] + ornithine [extracellular] + threonine [cytosol]. MAR05894, encoded by SLC7A6. PMID 14770309, 14770310.
- ornithine [extracellular] + proline [cytosol] -> ornithine [cytosol] + proline [extracellular]. MAR05949, encoded by SLC7A9 and SLC7A6 and SLC3A1. PMID 14770309, 14770310.
- proline [cytosol] + tryptophan [extracellular] <-> proline [extracellular] + tryptophan [cytosol]. MAR05527, encoded by SLC7A5 or ABCA1. PMID 14770309, 14770310.
- proline [cytosol] + tyrosine [extracellular] <-> proline [extracellular] + tyrosine [cytosol]. MAR05544, encoded by SLC7A5. PMID 14770309, 14770310.
- proline [cytosol] + valine [extracellular] <-> proline [extracellular] + valine [cytosol]. MAR05564, encoded by SLC7A5. PMID 14770309, 14770310.
- proline [cytosol] + threonine [extracellular] <-> proline [extracellular] + threonine [cytosol]. MAR05565, encoded by SLC7A5. PMID 14770309, 14770310.
- Na+ [extracellular] + proline [extracellular] + serine [cytosol] -> Na+ [cytosol] + proline [cytosol] + serine [extracellular]. MAR05740, encoded by SLC7A6. PMID 14770309, 14770310.
- Na+ [extracellular] + proline [cytosol] + serine [extracellular] -> Na+ [cytosol] + proline [extracellular] + serine [cytosol]. MAR05641, encoded by SLC7A6 or SLC7A5. PMID 14770309, 14770310.
- methionine [cytosol] + Na+ [extracellular] + proline [extracellular] -> methionine [extracellular] + Na+ [cytosol] + proline [cytosol]. MAR05741, encoded by SLC7A6. PMID 14770309, 14770310.
- methionine [extracellular] + Na+ [extracellular] + proline [cytosol] -> methionine [cytosol] + Na+ [cytosol] + proline [extracellular]. MAR05656, encoded by SLC7A6 or SLC7A5. PMID 14770309, 14770310.
- methionine [cytosol] + Na+ [extracellular] + valine [extracellular] -> methionine [extracellular] + Na+ [cytosol] + valine [cytosol]. MAR05771, encoded by SLC7A6. PMID 14770309, 14770310.
- methionine [extracellular] + Na+ [extracellular] + valine [cytosol] -> methionine [cytosol] + Na+ [cytosol] + valine [extracellular]. MAR05658, encoded by SLC7A6 or SLC7A5. PMID 14770309, 14770310.
- methionine [cytosol] + Na+ [extracellular] + threonine [extracellular] -> methionine [extracellular] + Na+ [cytosol] + threonine [cytosol]. MAR05786, encoded by SLC7A6. PMID 14770309, 14770310.

Subsystem: Transport reactions